One subsystem of 39777.9 (emmamglass/PATHGENN), a genome-scale metabolic model of Veillonella atypica: 16 reactions and 20 genes.
The model file names no subsystems; reactions are grouped by the subsystem or pathway that their identifiers have in BiGG, VMH, KEGG or MetaCyc, so a group may be only a fragment of its pathway.
Gene identifiers with a prefix, such as htq:FRZ44_08400, appear to be sequence matches in KEGG and can belong to other species.

1. R09800, EC 3.5.4.44
   Ectoine + H2O ⇌ (2S)-2-acetamido-4-aminobutanoate  (cytosol)
   Genes: htq:FRZ44_08400 or nbg:DV706_10725

2. Cystathionine gamma-lyase, EC 4.4.1.1
   Cystathionine + H2O → 2-Oxobutyrate + NH3 + L-Cysteine  (cytosol)
   Genes: idt:C5610_00770

3. D-Glycerate Dehydrogenase, EC 1.1.1.26, 1.1.1.29, 1.1.1.81
   Glycerate + NAD ⇌ Hydroxypyruvate + NADH + H+  (cytosol)
   Genes: vat:B7L28_01085 or vat:B7L28_06385

4. ATP:L-homoserine O-phosphotransferase, EC 2.7.1.39
   ATP + L-Homoserine → ADP + H+ + O-Phospho-L-homoserine  (cytosol)
   Genes: vat:B7L28_04365

5. O-Phospho-L-homoserine phospho-lyase (adding water), EC 4.2.3.1, 4.2.99.2
   O-Phospho-L-homoserine + H2O → L-Threonine + Phosphate  (cytosol)
   Genes: vat:B7L28_06405

6. L-serine dehydratase, EC 4.3.1.19
   L-Threonine → NH3 + 2-Oxobutyrate  (cytosol)
   Genes: vat:B7L28_07285

7. Aspartate Kinase, EC 2.7.2.4
   ATP + L-Aspartate ⇌ 4-Phospho-L-aspartate + ADP  (cytosol)
   Genes: vat:B7L28_05565

8. Aspartate-Semialdehyde Dehydrogenase, EC 1.2.1.11
   NADPH + H+ + 4-Phospho-L-aspartate ⇌ L-Aspartate4-semialdehyde + NADP + Phosphate  (cytosol)
   Genes: kci:CKCE_0405 or vat:B7L28_04510

9. Homoserine Dehydrogenase, EC 1.1.1.3
   NAD + L-Homoserine ⇌ NADH + H+ + L-Aspartate4-semialdehyde  (cytosol)
   Genes: vat:B7L28_04360

10. Homoserine Dehydrogenase, EC 1.1.1.3
   NADP + L-Homoserine ⇌ NADPH + H+ + L-Aspartate4-semialdehyde  (cytosol)
   Genes: vat:B7L28_04360

11. L-O-Phosphoserine phosphohydrolase, EC 3.1.3.3
   phosphoserine + H2O → Phosphate + L-Serine  (cytosol)
   Genes: vat:B7L28_04420

12. Tryptophan Synthase, EC 4.2.1.20
   L-Serine + Indoleglycerol phosphate ⇌ H2O + L-Tryptophan + Glyceraldehyde3-phosphate  (cytosol)
   Genes: vat:B7L28_01470 or vat:B7L28_01475

13. 5,10-Methylenetetrahydrofolate:glycine hydroxymethyltransferase, EC 2.1.2.1
   L-Serine + Tetrahydrofolate ⇌ H2O + Glycine + 5-10-Methylenetetrahydrofolate  (cytosol)
   Genes: vat:B7L28_05395

14. L-Serine Ammonia-Lyase, EC 4.2.1.13, 4.3.1.17, 4.3.1.19
   L-Serine → NH3 + Pyruvate  (cytosol)
   Genes: vat:B7L28_07285 or vat:B7L28_07765 or vat:B7L28_07760

15. Cdp-Diacylglycerol:L-Serine 3-Phosphatidyltransferase, EC 2.7.8.8
   L-Serine + CDP-diacylglycerol ⇌ CMP + H+ + ps_BS  (cytosol)
   Genes: vat:B7L28_05150

16. dihydrolipoylprotein:NAD+ oxidoreductase, EC 1.8.1.4
   Dihydrolipolprotein + NAD ⇌ Lipoylprotein + NADH + H+  (cytosol)
   Genes: tpe:Tpen_1824

Genes: vat:B7L28_06405, htq:FRZ44_08400, nbg:DV706_10725, idt:C5610_00770, vat:B7L28_01085, vat:B7L28_06385, vat:B7L28_04365, vat:B7L28_01470, vat:B7L28_01475, vat:B7L28_05395, vat:B7L28_05565, vat:B7L28_04420, kci:CKCE_0405, vat:B7L28_04510, vat:B7L28_07285, vat:B7L28_07765, vat:B7L28_07760, vat:B7L28_05150, vat:B7L28_04360, tpe:Tpen_1824

Subsystem: Glycine, serine and threonine metabolism